A KEGG organism pathway
Organism: Escherichia coli O111:H- 11128 (EHEC) (Prokaryotes > Bacteria > Enterobacteria > Escherichia)
Genes are placed on KEGG's reference pathway by orthology. The organism may not use every step.

Reaction sequence 1:
1. Pyruvate + Thiamin diphosphate => 2-(alpha-Hydroxyethyl)thiamine diphosphate. Pyruvate + Thiamin diphosphate <=> 2-(alpha-Hydroxyethyl)thiamine diphosphate + CO2 (R00014, EC 1.2.4.1). Catalysed by pyruvate dehydrogenase E1 component: aceE (ECO111_0115).
2. 2-(alpha-Hydroxyethyl)thiamine diphosphate + Enzyme N6-(lipoyl)lysine <=> [Dihydrolipoyllysine-residue acetyltransferase] S-acetyldihydrolipoyllysine + Thiamin diphosphate (R03270, EC 1.2.4.1). Catalysed by pyruvate dehydrogenase E1 component: aceE.
3. [Dihydrolipoyllysine-residue acetyltransferase] S-acetyldihydrolipoyllysine => Acetyl-CoA + Enzyme N6-(dihydrolipoyl)lysine. Acetyl-CoA + Enzyme N6-(dihydrolipoyl)lysine <=> CoA + [Dihydrolipoyllysine-residue acetyltransferase] S-acetyldihydrolipoyllysine (R02569, EC 2.3.1.12). Catalysed by pyruvate dehydrogenase E2 component (dihydrolipoyllysine-residue acetyltransferase): aceF (ECO111_0116).
* Alternative to steps 1-3: Pyruvate => Acetyl-CoA. Pyruvate + CoA + NAD+ <=> Acetyl-CoA + CO2 + NADH + H+ (R00209, EC 1.2.1.104). Catalysed by pyruvate dehydrogenase E1 component: aceE; dihydrolipoyl dehydrogenase: lpd (ECO111_0117); pyruvate dehydrogenase E2 component (dihydrolipoyllysine-residue acetyltransferase): aceF. Alternatively: 2 Reduced ferredoxin + Acetyl-CoA + CO2 + 2 H+ <=> 2 Oxidized ferredoxin + Pyruvate + CoA (R01196, EC 1.2.7.1). Catalysed by pyruvate-ferredoxin/flavodoxin oxidoreductase: ydbK (ECO111_1770). Alternatively: Pyruvate + CoA + Oxidized flavodoxin <=> Acetyl-CoA + CO2 + Reduced flavodoxin (R10866, EC 1.2.8.1). Catalysed by pyruvate-ferredoxin/flavodoxin oxidoreductase: ydbK.
4. Enzyme N6-(dihydrolipoyl)lysine <=> Enzyme N6-(lipoyl)lysine. Enzyme N6-(dihydrolipoyl)lysine + NAD+ <=> Enzyme N6-(lipoyl)lysine + NADH + H+ (R07618, EC 1.8.1.4). Catalysed by dihydrolipoyl dehydrogenase: lpd.

Reaction sequence 2:
1. Octanoyl-[acp] => [Lipoyl-carrier protein E2]-N6-octanoyl-L-lysine. Octanoyl-[acp] + Lipoyl-carrier protein E2 <=> [Lipoyl-carrier protein E2]-N6-octanoyl-L-lysine + Acyl-carrier protein (R12427, EC 2.3.1.181). Catalysed by lipoyl(octanoyl) transferase: lipB (ECO111_0660).
2. [Lipoyl-carrier protein E2]-N6-octanoyl-L-lysine => Enzyme N6-(dihydrolipoyl)lysine. [Lipoyl-carrier protein E2]-N6-octanoyl-L-lysine + [Fe-S] cluster scaffold protein carrying a [4Fe-4S]2+ cluster + 2 S-Adenosyl-L-methionine + 2 Reduced [2Fe-2S] ferredoxin + 8 H+ <=> Enzyme N6-(dihydrolipoyl)lysine + [Fe-S] cluster scaffold protein + 2 Hydrogen sulfide + 4 Fe2+ + 2 L-Methionine + 2 5'-Deoxyadenosine + 2 Oxidized [2Fe-2S] ferredoxin (R12423, EC 2.8.1.8). Catalysed by lipoyl synthase: lipA (ECO111_0658).
3. From the substrate of step 1: Octanoyl-[acp] => [Glycine cleavage system H]-N6-octanoyl-L-lysine. Octanoyl-[acp] + Glycine cleavage system H <=> [Glycine cleavage system H]-N6-octanoyl-L-lysine + Acyl-carrier protein (R12428, EC 2.3.1.181). Catalysed by lipoyl(octanoyl) transferase: lipB.
4. [Glycine cleavage system H]-N6-octanoyl-L-lysine => Dihydrolipoylprotein. [Glycine cleavage system H]-N6-octanoyl-L-lysine + [Fe-S] cluster scaffold protein carrying a [4Fe-4S]2+ cluster + 2 S-Adenosyl-L-methionine + 2 Reduced [2Fe-2S] ferredoxin + 8 H+ <=> Dihydrolipoylprotein + [Fe-S] cluster scaffold protein + 2 Hydrogen sulfide + 4 Fe2+ + 2 L-Methionine + 2 5'-Deoxyadenosine + 2 Oxidized [2Fe-2S] ferredoxin (R12424, EC 2.8.1.8). Catalysed by lipoyl synthase: lipA.

Reaction sequence 3:
1. Glycine + Lipoylprotein <=> [Protein]-S8-aminomethyldihydrolipoyllysine + CO2 (R03425, EC 1.4.4.2). Catalysed by glycine cleavage system P protein (glycine dehydrogenase): gcvP (ECO111_3641).
2. [Protein]-S8-aminomethyldihydrolipoyllysine + Tetrahydrofolate <=> Dihydrolipoylprotein + 5,10-Methylenetetrahydrofolate + Ammonia (R04125, EC 2.1.2.10). Catalysed by glycine cleavage system T protein (aminomethyltransferase): gcvT (ECO111_3643).
3. Dihydrolipoylprotein <=> Lipoylprotein. Dihydrolipoylprotein + NAD+ <=> Lipoylprotein + NADH + H+ (R03815, EC 1.8.1.4). Catalysed by dihydrolipoyl dehydrogenase: lpd.
4. From the substrate of step 2: Glycine + Tetrahydrofolate => Ammonia + 5,10-Methylenetetrahydrofolate. Glycine + Tetrahydrofolate + NAD+ <=> 5,10-Methylenetetrahydrofolate + Ammonia + CO2 + NADH + H+ (R01221, EC 1.4.1.27). Catalysed by glycine cleavage system P protein (glycine dehydrogenase): gcvP; dihydrolipoyl dehydrogenase: lpd; glycine cleavage system T protein (aminomethyltransferase): gcvT; glycine cleavage system H protein: gcvH (ECO111_3642).

Further reactions:
* 2-Oxoglutarate + Thiamin diphosphate => 3-Carboxy-1-hydroxypropyl-ThPP. 2-Oxoglutarate + Thiamin diphosphate <=> 3-Carboxy-1-hydroxypropyl-ThPP + CO2 (R00621, EC 1.2.4.2). Catalysed by 2-oxoglutarate dehydrogenase E1 component: sucA (ECO111_0742).
* 3-Carboxy-1-hydroxypropyl-ThPP + Enzyme N6-(lipoyl)lysine <=> [Dihydrolipoyllysine-residue succinyltransferase] S-succinyldihydrolipoyllysine + Thiamin diphosphate (R03316, EC 1.2.4.2). Catalysed by 2-oxoglutarate dehydrogenase E1 component: sucA.
* [Dihydrolipoyllysine-residue succinyltransferase] S-glutaryldihydrolipoyllysine => Enzyme N6-(dihydrolipoyl)lysine + Glutaryl-CoA. Glutaryl-CoA + Enzyme N6-(dihydrolipoyl)lysine <=> CoA + [Dihydrolipoyllysine-residue succinyltransferase] S-glutaryldihydrolipoyllysine (R02571, EC 2.3.1.61). Catalysed by 2-oxoglutarate dehydrogenase E2 component (dihydrolipoamide succinyltransferase): sucB (ECO111_0743).
* [Dihydrolipoyllysine-residue succinyltransferase] S-succinyldihydrolipoyllysine => Succinyl-CoA + Enzyme N6-(dihydrolipoyl)lysine. Succinyl-CoA + Enzyme N6-(dihydrolipoyl)lysine <=> CoA + [Dihydrolipoyllysine-residue succinyltransferase] S-succinyldihydrolipoyllysine (R02570, EC 2.3.1.61). Catalysed by 2-oxoglutarate dehydrogenase E2 component (dihydrolipoamide succinyltransferase): sucB.
* (R)-Lipoate => Lipoyl-AMP. ATP + (R)-Lipoate <=> Diphosphate + Lipoyl-AMP (R07770, EC 6.3.1.20). Catalysed by lipoate---protein ligase: lplA (ECO111_5247).
* Octanoic acid => [Lipoyl-carrier protein E2]-N6-octanoyl-L-lysine. ATP + Octanoic acid + Lipoyl-carrier protein E2 <=> [Lipoyl-carrier protein E2]-N6-octanoyl-L-lysine + AMP + Diphosphate (R12429, EC 6.3.1.20). Catalysed by lipoate---protein ligase: lplA.
* (R)-Lipoate => Lipoylprotein. ATP + (R)-Lipoate + Glycine cleavage system H <=> Lipoylprotein + AMP + Diphosphate (R12433, EC 6.3.1.20). Catalysed by lipoate---protein ligase: lplA.
* Dihydrolipoate => Dihydrolipoyl-AMP. ATP + Dihydrolipoate <=> Dihydrolipoyl-AMP + Diphosphate (R12434). Catalysed by lipoate---protein ligase: lplA.
* (R)-Lipoate => Enzyme N6-(lipoyl)lysine. ATP + (R)-Lipoate + Lipoyl-carrier protein E2 <=> Enzyme N6-(lipoyl)lysine + AMP + Diphosphate (R12449, EC 6.3.1.20). Catalysed by lipoate---protein ligase: lplA.

The pathway described above: Lipoic acid metabolism - Escherichia coli O111:H- 11128 (EHEC)
KEGG pathway eoi00785
Class: Metabolism > Metabolism of cofactors and vitamins

Modules complete in this genome:
* Glycine cleavage system (M00621)
* Pyruvate oxidation, pyruvate => acetyl-CoA (M00307)
* Lipoic acid biosynthesis, plants and bacteria, octanoyl-ACP => dihydrolipoyl-E2/H (M00881)
